De Novo Triacylglycerol Biosynthesis TG(20:1(11Z)/22:2(13Z,16Z)/22:4(7Z,10Z,13Z,16Z)) (SMP0022858, PW023733)

Organism: Homo sapiens
Category: Metabolite Pathway / Metabolic

Description:
A triglyceride (TG, triacylglycerol, TAG, or triacylglyceride) is an ester derived from glycerol and three fatty acids. Triglycerides are the main constituents of body fat in humans and other animals, as well as vegetable fat. They are also present in the blood to enable the bidirectional transference of adipose fat and blood glucose from the liver, and are a major component of human skin oils. (Wikipedia) De novo biosynthesis of triglycerides is also known as the phosphatidic acid pathway, and it is mainly associated with the liver and adipose tissue. All membrane-localized enzymes are coloured dark green in the image. First, dihydroxyacetone phosphate (or glycerone phosphate) from glycolysis is used by the cytosolic enzyme glycerol-3-phosphate dehydrogenase [NAD(+)] to synthesize sn-glycerol 3-phosphate. Second, the mitochondrial outer membrane enzyme glycerol-3-phosphate acyltransferase esterifies an acyl-group to the sn-1 position of sn-glycerol 3-phosphate to form 1-acyl-sn-glycerol 3-phosphate (lysophosphatidic acid or LPA). The next three steps are localized to the endoplasmic reticulum membrane. The enzyme 1-acyl-sn-glycerol-3-phosphate acyltransferase converts LPA into phosphatidic acid (1,2-diacyl-sn-glycerol 3-phosphate) by esterifying an acyl-group to the sn-2 position of the glycerol backbone. Next, magnesium-dependent phosphatidate phosphatase catalyzes the conversion of phosphatidic acid into diacylglycerol. Last, the enzyme diacylglycerol O-acyltransferase synthesizes triacylglycerol from diacylglycerol and a fatty acyl-CoA.

Reactions and transport:
1. NADH + Dihydroxyacetone phosphate + Hydrogen Ion => NAD + Glycerol 3-phosphate; enzyme: Glycerol-3-phosphate dehydrogenase [NAD(+)], cytoplasmic (GPD1)
2. Gondoyl-CoA + Glycerol 3-phosphate => Coenzyme A + LPA(20:1(11Z)/0:0); enzyme: Glycerol-3-phosphate acyltransferase 1, mitochondrial (GPAM)
3. LPA(20:1(11Z)/0:0) + Docosadienoyl-CoA => Coenzyme A + PA(20:1(11Z)/22:2(13Z,16Z)); enzyme: 1-acyl-sn-glycerol-3-phosphate acyltransferase alpha (AGPAT1)
4. PA(20:1(11Z)/22:2(13Z,16Z)) + Water => DG(20:1(11Z)/22:2(13Z,16Z)/0:0) + Phosphate; enzyme: Phosphatidate phosphatase LPIN1 (LPIN1)
5. DG(20:1(11Z)/22:2(13Z,16Z)/0:0) + Adrenoyl-CoA => Coenzyme A + TG(20:1(11Z)/22:2(13Z,16Z)/22:4(7Z,10Z,13Z,16Z)); enzyme: Diacylglycerol O-acyltransferase 1 (DGAT1)

Linked pathways:
Glycolysis via Dihydroxyacetone phosphate

Proteins:
Glycerol-3-phosphate acyltransferase 1, mitochondrial (GPAM, Q9HCL2); Glycerol-3-phosphate dehydrogenase [NAD(+)], cytoplasmic (GPD1, P21695); 1-acyl-sn-glycerol-3-phosphate acyltransferase alpha (AGPAT1, Q99943); Diacylglycerol O-acyltransferase 1 (DGAT1, O75907); Phosphatidate phosphatase LPIN1 (LPIN1, Q14693)

Metabolites:
Adrenoyl-CoA; Coenzyme A; DG(20:1(11Z)/22:2(13Z,16Z)/0:0); Dihydroxyacetone phosphate; Docosadienoyl-CoA; Glycerol 3-phosphate; Gondoyl-CoA; Hydrogen Ion; LPA(20:1(11Z)/0:0); NAD; NADH; PA(20:1(11Z)/22:2(13Z,16Z)); Phosphate; TG(20:1(11Z)/22:2(13Z,16Z)/22:4(7Z,10Z,13Z,16Z)); Water

References:
PMID 18238778, PMID 21873652, PMID 16214399, PMID 8944226, PMID 24549054, PMID 7772607, PMID 14702039, PMID 17974005